Pathway: Glyoxylate and dicarboxylate metabolism - Enterobacter roggenkampii 35734
KEGG pathway ecls00630
Organism: Enterobacter roggenkampii 35734 (Prokaryotes > Bacteria > Enterobacteria > Enterobacter)
Derived from the reference map by orthology, which does not show that the pathway is active here.
Class: Metabolism > Carbohydrate metabolism

[Glyoxylate cycle (module M00012, complete in this genome)]
(1) Acetyl-CoA + Oxaloacetate <=> Citrate. Citrate + CoA <=> Acetyl-CoA + H2O + Oxaloacetate (R00351, EC 2.3.3.1). Catalysed by citrate synthase: gltA (LI67_007275).
(2) Citrate <=> cis-Aconitate. Citrate <=> cis-Aconitate + H2O (R01325, EC 4.2.1.3). Catalysed by aconitate hydratase: LI67_013390; aconitate hydratase 2 / 2-methylisocitrate dehydratase: LI67_004795, LI67_014050.
(3) cis-Aconitate <=> Isocitrate. Isocitrate <=> cis-Aconitate + H2O (R01900, EC 4.2.1.3). Catalysed by aconitate hydratase: LI67_013390; aconitate hydratase 2 / 2-methylisocitrate dehydratase: LI67_004795, LI67_014050.
(4) Isocitrate => Glyoxylate. Isocitrate <=> Succinate + Glyoxylate (R00479, EC 4.1.3.1). Catalysed by isocitrate/methylisocitrate lyase: LI67_002110.
(5) Acetyl-CoA + Glyoxylate <=> (S)-Malate. (S)-Malate + CoA <=> Acetyl-CoA + H2O + Glyoxylate (R00472, EC 2.3.3.9). Catalysed by malate synthase: LI67_002105.
(6) (S)-Malate <=> Oxaloacetate. (S)-Malate + NAD+ <=> Oxaloacetate + NADH + H+ (R00342, EC 1.1.1.37). Catalysed by malate dehydrogenase: LI67_021660.

[Further reactions]
Acetyl-CoA => Acetoacetyl-CoA. 2 Acetyl-CoA <=> CoA + Acetoacetyl-CoA (R00238, EC 2.3.1.9). Catalysed by acetyl-CoA C-acetyltransferase: LI67_019400.
2-Phosphoglycolate => Glycolate. 2-Phosphoglycolate + H2O <=> Glycolate + Orthophosphate (R01334, EC 3.1.3.18). Catalysed by phosphoglycolate phosphatase: LI67_022450.
Hydrogen peroxide => Oxygen. 2 Hydrogen peroxide <=> Oxygen + 2 H2O (R00009, EC 1.11.1.6). Catalysed by catalase: LI67_005525, katE (LI67_010140).
Glyoxylate + L-Glutamate => 2-Oxoglutarate + Glycine. Glycine + 2-Oxoglutarate <=> Glyoxylate + L-Glutamate (R00372, EC 2.6.1.-). Catalysed by 2-aminoadipate transaminase: LI67_018505.
Glyoxylate => Glycine. L-Alanine + Glyoxylate <=> Pyruvate + Glycine (R00369, EC 2.6.1.-). Catalysed by 2-aminoadipate transaminase: LI67_018505.
Glycine => L-Serine. 5,10-Methylenetetrahydrofolate + Glycine + H2O <=> Tetrahydrofolate + L-Serine (R00945, EC 2.1.2.1). Catalysed by glycine hydroxymethyltransferase: LI67_018005.
Hydroxypyruvate => D-Glycerate. D-Glycerate + NAD+ <=> Hydroxypyruvate + NADH + H+ (R01388, EC 1.1.1.81). Catalysed by glyoxylate/hydroxypyruvate/2-ketogluconate reductase: LI67_001830; glyoxylate/hydroxypyruvate reductase: ghrA (LI67_009340).
Hydroxypyruvate => D-Glycerate. D-Glycerate + NADP+ <=> Hydroxypyruvate + NADPH + H+ (R01392, EC 1.1.1.79, 1.1.1.81). Catalysed by glyoxylate/hydroxypyruvate/2-ketogluconate reductase: LI67_001830; glyoxylate/hydroxypyruvate reductase: ghrA.
Glycine => Ammonia. Glycine + Tetrahydrofolate + NAD+ <=> 5,10-Methylenetetrahydrofolate + Ammonia + CO2 + NADH + H+ (R01221, EC 1.4.1.27). Catalysed by glycine cleavage system P protein (glycine dehydrogenase): LI67_019570; dihydrolipoyl dehydrogenase: LI67_004780; glycine cleavage system T protein (aminomethyltransferase): gcvT (LI67_019580); glycine cleavage system H protein: LI67_019575.
Formate <=> CO2. Formate + NAD+ <=> H+ + CO2 + NADH (R00519, EC 1.17.1.9). Catalysed by formate dehydrogenase major subunit: LI67_024170, LI67_024175; formate dehydrogenase iron-sulfur subunit: LI67_024180; formate dehydrogenase subunit gamma: LI67_024185.
Glycolate <=> Glyoxylate. Glycolate + NADP+ <=> Glyoxylate + NADPH + H+ (R00465, EC 1.1.1.79). Catalysed by glyoxylate/hydroxypyruvate/2-ketogluconate reductase: LI67_001830; glyoxylate/hydroxypyruvate reductase: ghrA.
L-Glutamate => L-Glutamine. ATP + L-Glutamate + Ammonia <=> ADP + Orthophosphate + L-Glutamine (R00253, EC 6.3.1.2). Catalysed by glutamine synthetase: glnA (LI67_024305).
D-Glycerate <=> 2-Hydroxy-3-oxopropanoate. D-Glycerate + NAD+ <=> 2-Hydroxy-3-oxopropanoate + NADH + H+ (R01745, EC 1.1.1.60). Catalysed by 2-hydroxy-3-oxopropionate reductase: garR (LI67_021150).
D-Glycerate <=> 2-Hydroxy-3-oxopropanoate. D-Glycerate + NADP+ <=> 2-Hydroxy-3-oxopropanoate + NADPH + H+ (R01747, EC 1.1.1.60). Catalysed by 2-hydroxy-3-oxopropionate reductase: garR.
D-Glycerate => 2-Phospho-D-glycerate. D-Glycerate + ATP <=> 2-Phospho-D-glycerate + ADP (R08572, EC 2.7.1.165). Catalysed by glycerate 2-kinase: LI67_019135.
Acetate => Acetyl-CoA. ATP + Acetate + CoA <=> AMP + Diphosphate + Acetyl-CoA (R00235, EC 6.2.1.1). Catalysed by acetyl-CoA synthetase: LI67_002590.
4-Hydroxy-2-oxoglutarate <=> Pyruvate + Glyoxylate (R00470, EC 4.1.3.42). Catalysed by 2-dehydro-3-deoxyphosphogluconate aldolase / (4S)-4-hydroxy-2-oxoglutarate aldolase: LI67_012345.
N-Formylderivatives => Formate. 10-Formyltetrahydrofolate + H2O <=> Formate + Tetrahydrofolate (R00944, EC 3.5.1.10). Catalysed by formyltetrahydrofolate deformylase: LI67_013160.

[Compounds on the reference map, across all species]
Oxygen; CO2; Ammonia; Pyruvate; Acetyl-CoA; L-Glutamate; 2-Oxoglutarate; Hydrogen peroxide; Acetate; Oxaloacetate; Glycine; Succinate; Glyoxylate; L-Aspartate; Formate; L-Glutamine; L-Serine; Succinyl-CoA; Propanoyl-CoA; Glycerone phosphate; Butanoyl-CoA; (S)-Malate; Citrate; Glycolate; Hydroxypyruvate; 3-Phospho-D-glycerate; Oxalate; D-Glycerate; Glycolaldehyde; Isocitrate; Oxalyl-CoA; Acetoacetyl-CoA; cis-Aconitate; meso-Tartaric acid; 2-Phospho-D-glycerate; (S)-Methylmalonyl-CoA; Formyl-CoA; Crotonoyl-CoA; Pentanoyl-CoA; (R,R)-Tartaric acid; Dihydroxyfumarate; 2-Phosphoglycolate; 4-Hydroxy-2-oxoglutarate; 2-Hydroxy-3-oxopropanoate; D-Ribulose 1,5-bisphosphate; (R)-Methylmalonyl-CoA; Ethylene glycol; Mesaconate; 3-Ethylmalate; 3-Oxalomalate; 3-Propylmalate; Formyl phosphate; 2-Hydroxy-3-oxoadipate; 2-Hydroxy-3-oxosuccinate; trans-2,3-Epoxysuccinate; (R)-3-Hydroxybutanoyl-CoA; L-threo-3-Methylaspartate; L-Malyl-CoA; Iminoaspartate; L-erythro-3-Methylmalyl-CoA; 2-Methylfumaryl-CoA; N-Formylderivatives; (2S)-Ethylmalonyl-CoA; (2S)-Methylsuccinyl-CoA; D-erythro-3-Hydroxyaspartate; (2R)-Ethylmalonyl-CoA; D-Ribulose 1-phosphate

[Modules complete in this genome]
Glyoxylate cycle (M00012)
Glycine cleavage system (M00621)

[Related pathways]
Glycolysis / Gluconeogenesis; Citrate cycle (TCA cycle); Pentose phosphate pathway; Ascorbate and aldarate metabolism; Fatty acid degradation; Purine metabolism; Alanine, aspartate and glutamate metabolism; Glycine, serine and threonine metabolism; Cysteine and methionine metabolism; Pyruvate metabolism; Carbon fixation by Calvin cycle; Vitamin B6 metabolism; Nitrogen metabolism
